Glycine, serine and threonine metabolism in Lactiplantibacillus plantarum
Subsystem of Lactobacillus plantarum strain RI-190 (Tjmoutinho/Lactobacillus), a genome-scale metabolic model of Lactiplantibacillus plantarum. It holds 21 reactions and 29 genes.
The model file names no subsystems; reactions are grouped by the subsystem or pathway that their identifiers have in BiGG, VMH, KEGG or MetaCyc, so a group may be only a fragment of its pathway.

1. ATP:L-aspartate 4-phosphotransferase, EC 2.7.2.4
   ATP + L-Aspartate <-> ADP + 4-Phospho-L-aspartate  (cytosol)
   Genes: (1590_._361_._peg_._2315 or 1590_._361_._peg_._966) or 1590_._361_._peg_._12

2. L-Aspartate-4-semialdehyde:NADP+ oxidoreductase (phosphorylating), EC 1.2.1.11
   NADPH + H+ + 4-Phospho-L-aspartate -> NADP + Phosphate + L-Aspartate4-semialdehyde  (cytosol)
   Genes: 1590_._361_._peg_._1684 or 1590_._361_._peg_._1684

3. L-Homoserine:NAD+ oxidoreductase, EC 1.1.1.3
   NAD + L-Homoserine <-> NADH + H+ + L-Aspartate4-semialdehyde  (cytosol)
   Genes: (1590_._361_._peg_._203 or 1590_._361_._peg_._2580) or (1590_._361_._peg_._203 or 1590_._361_._peg_._2580)

4. L-Homoserine:NADP+ oxidoreductase, EC 1.1.1.3
   NADP + L-Homoserine <-> NADPH + H+ + L-Aspartate4-semialdehyde  (cytosol)
   Genes: (1590_._361_._peg_._203 or 1590_._361_._peg_._2580) or (1590_._361_._peg_._203 or 1590_._361_._peg_._2580)

5. ATP:(R)-glycerate 3-phosphotransferase, EC 2.7.1.31
   ATP + Glycerate <-> ADP + H+ + 3-Phosphoglycerate  (cytosol)
   Genes: 1590_._361_._peg_._1986 or 1590_._361_._peg_._2500

6. 3-Phospho-D-glycerate:NAD+ 2-oxidoreductase, EC 1.1.1.95
   NAD + 3-Phosphoglycerate <-> NADH + H+ + 3-Phosphonooxypyruvate  (cytosol)
   Genes: 1590_._361_._peg_._1364 or 1590_._361_._peg_._3036

7. 3-Phosphoserine:2-oxoglutarate aminotransferase, EC 2.6.1.52
   2-Oxoglutarate + phosphoserine <-> L-Glutamate + 3-Phosphonooxypyruvate  (cytosol)
   Genes: 1590_._361_._peg_._1365

8. D-Glycerate:NADP+ 2-oxidoreductase, EC 1.1.1.79, 1.1.1.81
   NADP + Glycerate <-> NADPH + H+ + Hydroxypyruvate  (cytosol)
   Genes: 1590_._361_._peg_._72 or 1590_._361_._peg_._72

9. D-Glycerate:NAD+ 2-oxidoreductase, EC 1.1.1.26, 1.1.1.29, 1.1.1.81
   NAD + Glycerate <-> NADH + H+ + Hydroxypyruvate  (cytosol)
   Genes: 1590_._361_._peg_._72 or 1590_._361_._peg_._72 or 1590_._361_._peg_._72

10. ATP:L-homoserine O-phosphotransferase, EC 2.7.1.39
   ATP + L-Homoserine <-> ADP + H+ + O-Phospho-L-homoserine  (cytosol)
   Genes: 1590_._361_._peg_._202

11. O-phospho-L-homoserine phosphate-lyase (adding water;L-threonine-forming), EC 4.2.3.1, 4.2.99.2
   H2O + O-Phospho-L-homoserine -> Phosphate + L-Threonine  (cytosol)
   Genes: 1590_._361_._peg_._3008

12. L-Arginine:glycine amidinotransferase, EC 2.1.4.1
   Glycine + L-Arginine <-> Ornithine + Glycocyamine  (cytosol)
   Genes: 1590_._361_._peg_._1660 or 1590_._361_._peg_._2480

13. rxn12191, EC 1.1.1.-, 1.1.1.1
   NADP + Choline <-> NADPH + H+ + Betaine aldehyde  (cytosol)
   Genes: 1590_._361_._peg_._1472 or 1590_._361_._peg_._1551 or 1590_._361_._peg_._1814 or 1590_._361_._peg_._2603

14. choline dehydrogenase, EC 1.1.1.1
   NAD + Choline <-> NADH + H+ + Betaine aldehyde  (cytosol)
   Genes: 1590_._361_._peg_._1472 or 1590_._361_._peg_._1551 or 1590_._361_._peg_._1814 or 1590_._361_._peg_._2603

15. L-cystathionine cysteine-lyase (deaminating; 2-oxobutanoate-forming), EC 4.4.1.1
   H2O + Cystathionine -> NH3 + L-Cysteine + 2-Oxobutyrate  (cytosol)
   Genes: 1590_._361_._peg_._1408

16. L-serine hydro-lyase (adding hydrogen sulfide, L-cysteine-forming), EC 4.2.1.22
   L-Serine + H+ + H2S <-> H2O + L-Cysteine  (cytosol)
   Genes: 1590_._361_._peg_._1409

17. D-serine ammonia-lyase, EC 4.3.1.18
   D-Serine -> NH3 + Pyruvate  (cytosol)
   Genes: 1590_._361_._peg_._3024

18. L-serine ammonia-lyase, EC 4.2.1.13, 4.3.1.17, 4.3.1.19
   L-Serine -> NH3 + Pyruvate  (cytosol)
   Genes: 1590_._361_._peg_._1744 and 1590_._361_._peg_._1745

19. 5,10-Methylenetetrahydrofolate:glycine hydroxymethyltransferase, EC 2.1.2.1
   H2O + Glycine + 5-10-Methylenetetrahydrofolate <-> L-Serine + Tetrahydrofolate  (cytosol)
   Genes: 1590_._361_._peg_._1848

20. L-serine hydro-lyase [adding 1-C-(indol-3-yl)glycerol 3-phosphate; L-tryptophan and glyceraldehyde-3-phosphate-forming], EC 4.2.1.20
   L-Serine + Indoleglycerol phosphate -> H2O + L-Tryptophan + Glyceraldehyde3-phosphate  (cytosol)
   Genes: 1590_._361_._peg_._1557 and 1590_._361_._peg_._1558

21. S-aminomethyldihydrolipoylprotein:(6S)-tetrahydrofolate aminomethyltransferase (ammonia-forming), EC 2.1.2.10
   Tetrahydrofolate + S-Aminomethyldihydrolipoylprotein -> NH3 + 5-10-Methylenetetrahydrofolate + Dihydrolipolprotein  (cytosol)
   Genes: 1590_._361_._peg_._2974